Mannose Metabolism (SMP0401976)

Organism: Porphyromonas endodontalis ATCC 35406
Category: Metabolite Pathway / Metabolic
Propagated by homology from SMP0000842

Summary
Escherichia coli can utilize D-mannose for its sole carbon and energy source. Alpha-D-mannose is introduced into the cytoplasm through a mannose PTS permease. A phosphotransferase system (PTS) takes up mannose producing D-mannose-6-phosphate which is then converted to D-fructose-6-phosphate via an isomerase. D-fructose-6-phosphate is an intermediate of glycolysis and can enter the pathways of metabolism. The first two enzymes in the pathway catalyze isomerizations that interconvert phosphorylated aldohexoses (β-D-glucose-6-phosphate, D-mannose-6-phosphate) and phosphorylated ketohexoses (D-fructose-6-phosphate). The reaction catalyzed by mannose-6-phosphate isomerase that produces D-mannose-6-phosphate is the first committed step in the biosynthesis of the activated mannose donor GDP-α-D-mannose. D-mannose-6-phosphate is then converted to GDP-D-mannose by the interaction of phosphomannomutase and mannose-1-phosphate guanylyltransferase. GDP-D-mannose produces GDP-L-fucose beginning with the dehydration to GDP-4-dehydro-6-deoxy-D-mannose. GDP-fucose is synthesized by a two step epimerase and reductase of GDP-4-dehydro-6-deoxy-D-mannose. L-fucose then enters the colanic acid building blocks biosynthesis pathway.